glycolate and glyoxylate degradation I in an organism or community that the file does not name
Subsystem of GCA_042849935.1 (dienerlab/2026_strain_course), a genome-scale metabolic model of an organism or community that the file does not name. It holds 6 reactions and 5 genes.

reaction | equation | compartment | EC | gene rule | PMID
Glycolate oxidase | Glycolate + Ubiquinone-8 -> Glyoxalate + Ubiquinol-8 | cytosol | 1.1.99.14 | BAABZL010000001_1_4184 | -
glyoxylate carboxy-lyase (dimerizing; tartronate-semialdehyde-forming) | H+ + 2 Glyoxalate -> CO2 + Tartronate semialdehyde | cytosol | 4.1.1.47 | BAABZL010000001_1_1021 | -
(R)-Glycerate:NAD+ oxidoreductase | H+ + Tartronate semialdehyde + NADH -> NAD + Glycerate | cytosol | 1.1.1.60 | BAABZL010000001_1_1643 or BAABZL010000001_1_2837 | -
ATP:(R)-glycerate 2-phosphotransferase | ATP + Glycerate -> H+ + ADP + 2-Phospho-D-glycerate | cytosol | 2.7.1.165 | BAABZL010000001_1_1100 | -
(R)-Glycerate:NADP+ oxidoreductase | H+ + Tartronate semialdehyde + NADPH -> NADP + Glycerate | cytosol | 1.1.1.60 | BAABZL010000001_1_1643 or BAABZL010000001_1_2837 | -
Glycolate:(FAD) 2-oxidoreductase | H+ + FAD + Glycolate -> Glyoxalate + FADH2 | cytosol | 1.1.99.14 | BAABZL010000001_1_4184 | -

Genes: BAABZL010000001_1_1021, BAABZL010000001_1_1643, BAABZL010000001_1_2837, BAABZL010000001_1_1100, BAABZL010000001_1_4184